One subsystem of P2_A1 (Mvgnu/glyclact), a genome-scale metabolic model of an organism or community that the file does not name: 3 reactions and 7 genes.
The model file names no subsystems; reactions are grouped by the subsystem or pathway that their identifiers have in BiGG, VMH, KEGG or MetaCyc, so a group may be only a fragment of its pathway.

- D-Glyceraldehyde + H+ + Nicotinamide adenine dinucleotide phosphate - reduced <=> Glycerol + Nicotinamide adenine dinucleotide phosphate in the cytosol. Alcohol dehydrogenase  glycerol  NADP (EC 1.1.1.2, 1.1.1.21, 1.1.1.372, 1.1.1.72), encoded by JBDKMCIM_00580 or JBDKMCIM_01699 or JBDKMCIM_03851.
- ATP + Dihydroxyacetone => ADP + Dihydroxyacetone phosphate + H+ in the cytosol. Dihydroxyacetone kinase (EC 2.7.1.29), encoded by JBDKMCIM_02233 or JBDKMCIM_04215.
- D-Glyceraldehyde + H2O + Nicotinamide adenine dinucleotide => (R)-Glycerate + 2 H+ + Nicotinamide adenine dinucleotide - reduced in the cytosol. D-Glyceraldehyde dehydrogenase (EC 1.2.1.3), encoded by JBDKMCIM_01156 or JBDKMCIM_03645.

Subsystem: Glycerolipid metabolism